Microbial metabolism in diverse environments - Fusobacterium watanabei
KEGG pathway fwt01120
Organism: Fusobacterium watanabei (Prokaryotes > Bacteria > Fusobacteriota > Fusobacterium)
Projected from a reference pathway through KEGG orthologs, so not all of it need apply to this organism.
Only part of this genome's gene assignments is listed here.
Class: Pathway map

Phosphate acetyltransferase-acetate kinase pathway, acetyl-CoA => acetate (module M00579, complete in this genome)
1) Acetyl-CoA <=> Acetyl phosphate. Acetyl-CoA + Orthophosphate <=> CoA + Acetyl phosphate (R00230, EC 2.3.1.8). Catalysed by phosphate acetyltransferase: pta (CCUG74246_05580).
2) Acetyl phosphate <=> Acetate. ATP + Acetate <=> ADP + Acetyl phosphate (R00315, EC 2.7.2.1). Catalysed by acetate kinase: ackA (CCUG74246_05585).

Reductive pentose phosphate cycle (Calvin cycle) (module M00165, partly present)
1) CO2 + D-Ribulose 1,5-bisphosphate <=> 3-Phospho-D-glycerate. Reaction R00024.
2) 3-Phospho-D-glycerate <=> 3-Phospho-D-glyceroyl phosphate. ATP + 3-Phospho-D-glycerate <=> ADP + 3-Phospho-D-glyceroyl phosphate (R01512, EC 2.7.2.3). Catalysed by phosphoglycerate kinase: pgk (CCUG74246_06225).
3) 3-Phospho-D-glyceroyl phosphate <=> D-Glyceraldehyde 3-phosphate. Reaction R01061 or R01063.
4) D-Glyceraldehyde 3-phosphate <=> Glycerone phosphate (R01015, EC 5.3.1.1). Catalysed by triosephosphate isomerase (TIM): tpiA (CCUG74246_09375).
5) D-Glyceraldehyde 3-phosphate + Glycerone phosphate <=> D-Fructose 1,6-bisphosphate. D-Fructose 1,6-bisphosphate <=> Glycerone phosphate + D-Glyceraldehyde 3-phosphate (R01068, EC 4.1.2.13). Catalysed by fructose-bisphosphate aldolase, class I: fda (CCUG74246_05600).
6) D-Fructose 1,6-bisphosphate <=> D-Fructose 6-phosphate. D-Fructose 1,6-bisphosphate + H2O <=> D-Fructose 6-phosphate + Orthophosphate (R00762, EC 3.1.3.11). Catalysed by fructose-1,6-bisphosphatase II: glpX (CCUG74246_05855); fructose-1,6-bisphosphatase III: fbp (CCUG74246_06960).
7) D-Fructose 6-phosphate + D-Glyceraldehyde 3-phosphate <=> D-Erythrose 4-phosphate + D-Xylulose 5-phosphate (R01067, EC 2.2.1.1). Catalysed by transketolase: tktA2 (CCUG74246_05705), tktA1 (CCUG74246_05710).
8) D-Erythrose 4-phosphate + Glycerone phosphate <=> Sedoheptulose 1,7-bisphosphate. Sedoheptulose 1,7-bisphosphate <=> Glycerone phosphate + D-Erythrose 4-phosphate (R01829, EC 4.1.2.13). Catalysed by fructose-bisphosphate aldolase, class I: fda.
9) From the product of step 7: D-Erythrose 4-phosphate + D-Fructose 6-phosphate <=> Sedoheptulose 7-phosphate + D-Glyceraldehyde 3-phosphate. Reaction R08575.
10) From the product of step 8: Sedoheptulose 1,7-bisphosphate <=> Sedoheptulose 7-phosphate. Reaction R01845.
11) Sedoheptulose 7-phosphate + D-Glyceraldehyde 3-phosphate <=> D-Ribose 5-phosphate + D-Xylulose 5-phosphate (R01641, EC 2.2.1.1). Catalysed by transketolase: tktA2, tktA1.
12) D-Ribose 5-phosphate <=> D-Ribulose 5-phosphate (R01056, EC 5.3.1.6). Catalysed by ribose 5-phosphate isomerase B: rpiB (CCUG74246_00945).
13) From the product of step 11: D-Xylulose 5-phosphate <=> D-Ribulose 5-phosphate. Reaction R01529.
14) D-Ribulose 5-phosphate <=> D-Ribulose 1,5-bisphosphate. Reaction R01523.

Further reactions
* Acetyl-CoA <=> Malonyl-CoA. ATP + Acetyl-CoA + HCO3- <=> ADP + Orthophosphate + Malonyl-CoA (R00742, EC 6.4.1.2). Catalysed by acetyl-CoA carboxylase carboxyl transferase subunit beta: accD (CCUG74246_09235).
* Acetoacetyl-CoA <=> Acetyl-CoA. 2 Acetyl-CoA <=> CoA + Acetoacetyl-CoA (R00238, EC 2.3.1.9). Catalysed by acetyl-CoA C-acetyltransferase: paaJ (CCUG74246_08870).
* Pyruvate <=> Phosphoenolpyruvate. ATP + Pyruvate + Orthophosphate <=> AMP + Phosphoenolpyruvate + Diphosphate (R00206, EC 2.7.9.1). Catalysed by pyruvate, orthophosphate dikinase: ppdK (CCUG74246_06955).
* L-Glutamate <=> L-threo-3-Methylaspartate. L-threo-3-Methylaspartate <=> L-Glutamate (R00262, EC 5.4.99.1). Catalysed by methylaspartate mutase sigma subunit: glmS (CCUG74246_00850).
* 2-Phospho-D-glycerate <=> Phosphoenolpyruvate. 2-Phospho-D-glycerate <=> Phosphoenolpyruvate + H2O (R00658, EC 4.2.1.11). Catalysed by enolase 1/2/3: eno (CCUG74246_03075).
* D-Fructose 6-phosphate <=> alpha-D-Glucose 6-phosphate. alpha-D-Glucose 6-phosphate <=> D-Fructose 6-phosphate (R13199, EC 5.3.1.9). Catalysed by glucose-6-phosphate isomerase: pgi (CCUG74246_02125).
* alpha-D-Glucose 6-phosphate <=> beta-D-Glucose 6-phosphate (R02739, EC 5.3.1.9). Catalysed by glucose-6-phosphate isomerase: pgi.
* Formate + Tetrahydrofolate <=> 10-Formyltetrahydrofolate. Tetrahydrofolate + Formate + ATP <=> ADP + Orthophosphate + 10-Formyltetrahydrofolate (R00943, EC 6.3.4.3). Catalysed by formate--tetrahydrofolate ligase: fhs (CCUG74246_02230).
* 10-Formyltetrahydrofolate <=> 5,10-Methenyltetrahydrofolate. 5,10-Methenyltetrahydrofolate + H2O <=> 10-Formyltetrahydrofolate + H+ (R01655, EC 3.5.4.9). Catalysed by methylenetetrahydrofolate dehydrogenase (NADP+) / methenyltetrahydrofolate cyclohydrolase: folD (CCUG74246_03790).
* 5,10-Methenyltetrahydrofolate <=> 5,10-Methylenetetrahydrofolate. 5,10-Methylenetetrahydrofolate + NADP+ <=> 5,10-Methenyltetrahydrofolate + NADPH (R01220, EC 1.5.1.5). Catalysed by methylenetetrahydrofolate dehydrogenase (NADP+) / methenyltetrahydrofolate cyclohydrolase: folD.
* D-Fructose 6-phosphate <=> D-Fructose 1,6-bisphosphate. ATP + D-Fructose 6-phosphate <=> ADP + D-Fructose 1,6-bisphosphate (R00756, EC 2.7.1.11). Catalysed by 6-phosphofructokinase 1: pfkA (CCUG74246_09225).
* Oxaloacetate <=> Phosphoenolpyruvate. ATP + Oxaloacetate <=> ADP + Phosphoenolpyruvate + CO2 (R00341, EC 4.1.1.49). Catalysed by phosphoenolpyruvate carboxykinase (ATP): CCUG74246_08485.
* Acetaldehyde <=> Acetate. Acetaldehyde + NAD+ + H2O <=> Acetate + NADH + H+ (R00710, EC 1.2.1.3). Catalysed by aldehyde dehydrogenase (NAD+): adhE (CCUG74246_09065).
* Pyruvate <=> Phosphoenolpyruvate. ATP + Pyruvate <=> ADP + Phosphoenolpyruvate (R00200, EC 2.7.1.40). Catalysed by pyruvate kinase: pykF (CCUG74246_03070).
* Pyruvate <=> Acetyl-CoA. Acetyl-CoA + Formate <=> CoA + Pyruvate (R00212, EC 2.3.1.54). Catalysed by formate C-acetyltransferase: pflB (CCUG74246_04235).
* L-Glutamate <=> 2-Oxoglutarate. L-Glutamate + NAD+ + H2O <=> 2-Oxoglutarate + Ammonia + NADH + H+ (R00243, EC 1.4.1.2). Catalysed by glutamate dehydrogenase: gdhA (CCUG74246_08905).
* L-Glutamate <=> L-Glutamyl-tRNA(Glu). tRNA(Glu) + L-Glutamate + ATP <=> L-Glutamyl-tRNA(Glu) + Diphosphate + AMP (R05578, EC 6.1.1.17). Catalysed by glutamyl-tRNA synthetase: gltX (CCUG74246_09255).
* L-Glutamyl-tRNA(Glu) <=> (S)-4-Amino-5-oxopentanoate. L-Glutamyl-tRNA(Glu) + NADPH + H+ <=> (S)-4-Amino-5-oxopentanoate + tRNA(Glu) + NADP+ (R04109, EC 1.2.1.70). Catalysed by glutamyl-tRNA reductase: hemA (CCUG74246_06260).
* 5-Aminolevulinate <=> Porphobilinogen. 2 5-Aminolevulinate <=> Porphobilinogen + 2 H2O (R00036, EC 4.2.1.24). Catalysed by porphobilinogen synthase: hemB (CCUG74246_09040).
* Porphobilinogen <=> Hydroxymethylbilane. 4 Porphobilinogen + H2O <=> Hydroxymethylbilane + 4 Ammonia (R00084, EC 2.5.1.61). Catalysed by hydroxymethylbilane synthase: hemC (CCUG74246_06265).
* Hydroxymethylbilane <=> Uroporphyrinogen III. Hydroxymethylbilane <=> Uroporphyrinogen III + H2O (R03165, EC 4.2.1.75). Catalysed by uroporphyrinogen III methyltransferase / synthase: cobA (CCUG74246_06270).
* Uroporphyrinogen III <=> Precorrin 2. 2 S-Adenosyl-L-methionine + Uroporphyrinogen III <=> 2 S-Adenosyl-L-homocysteine + Precorrin 2 (R03194, EC 2.1.1.107). Catalysed by uroporphyrinogen III methyltransferase / synthase: cobA.
* D-Ribose 5-phosphate <=> 5-Phospho-alpha-D-ribose 1-diphosphate. ATP + D-Ribose 5-phosphate <=> AMP + 5-Phospho-alpha-D-ribose 1-diphosphate (R01049, EC 2.7.6.1). Catalysed by ribose-phosphate pyrophosphokinase: prs (CCUG74246_01910).
* Glutaconyl-1-CoA <=> Crotonoyl-CoA. Glutaconyl-1-CoA <=> Crotonoyl-CoA + CO2 (R03028, EC 1.3.8.6, 7.2.4.5). Catalysed by carboxybiotin decarboxylase: oadB (CCUG74246_00365).
* alpha-D-Glucose 6-phosphate <=> beta-D-Fructose 6-phosphate (R02740, EC 5.3.1.9). Catalysed by glucose-6-phosphate isomerase: pgi.
* Acrylic acid <=> Propenoyl-CoA. Acetyl-CoA + Acrylic acid <=> Acetate + Propenoyl-CoA (R05509, EC 2.8.3.12). Catalysed by glutaconate CoA-transferase, subunit A: atoD (CCUG74246_00360); glutaconate CoA-transferase, subunit B: atoA (CCUG74246_00355).
* 3'-Phosphoadenylyl sulfate <=> Adenylyl sulfate. 3'-Phosphoadenylyl sulfate + H2O <=> Adenylyl sulfate + Orthophosphate (R00508, EC 3.1.3.7). Catalysed by bifunctional oligoribonuclease and PAP phosphatase NrnA: nrnA (CCUG74246_07895).
* Hydrogen sulfide <=> Sulfur. Hydrogen sulfide + NAD+ <=> Sulfur + NADH + H+ (R10419, EC 1.8.1.18). Catalysed by CoA-dependent NAD(P)H sulfur oxidoreductase: cdr (CCUG74246_08685).
* Hydrogen sulfide <=> Sulfur. Hydrogen sulfide + NADP+ <=> Sulfur + NADPH + H+ (R10438, EC 1.8.1.18). Catalysed by CoA-dependent NAD(P)H sulfur oxidoreductase: cdr.
* D-Glucose 1-phosphate <=> UDP-glucose. UTP + D-Glucose 1-phosphate <=> Diphosphate + UDP-glucose (R00289, EC 2.7.7.9). Catalysed by UTP--glucose-1-phosphate uridylyltransferase: galU (CCUG74246_04735).
* (R)-Lactate <=> Pyruvate. (R)-Lactate + NAD+ <=> Pyruvate + NADH + H+ (R00704, EC 1.1.1.28). Catalysed by D-lactate dehydrogenase: ldhA (CCUG74246_08820).
* D-Fructose 1-phosphate <=> Glycerone phosphate. D-Fructose 1-phosphate <=> Glycerone phosphate + D-Glyceraldehyde (R02568, EC 4.1.2.13). Catalysed by fructose-bisphosphate aldolase, class I: fda.
* beta-D-Glucose <=> beta-D-Glucose 6-phosphate. ATP + beta-D-Glucose <=> ADP + beta-D-Glucose 6-phosphate (R01600, EC 2.7.1.2). Catalysed by glucokinase: nagC (CCUG74246_05455).
* alpha-D-Glucose <=> alpha-D-Glucose 6-phosphate. ATP + alpha-D-Glucose <=> ADP + alpha-D-Glucose 6-phosphate (R01786, EC 2.7.1.2). Catalysed by glucokinase: nagC.
* D-Glucose 1-phosphate <=> alpha-D-Glucose 6-phosphate (R00959, EC 5.4.2.2). Catalysed by phosphoglucomutase: manB (CCUG74246_08315).
* Butanoyl-CoA <=> Crotonoyl-CoA. Butanoyl-CoA + FAD <=> FADH2 + Crotonoyl-CoA (R01175, EC 1.3.8.1). Catalysed by butyryl-CoA dehydrogenase: caiA (CCUG74246_03570).
* L-Threonine <=> Glycine. L-Threonine <=> Glycine + Acetaldehyde (R00751, EC 4.1.2.48). Catalysed by threonine aldolase: gLY1 (CCUG74246_07020).
* (S)-Lactate <=> Pyruvate. (S)-Lactate + NAD+ <=> Pyruvate + NADH + H+ (R00703, EC 1.1.1.27). Catalysed by L-lactate dehydrogenase: ldh (CCUG74246_05595).
* N-Succinyl-LL-2,6-diaminoheptanedioate <=> LL-2,6-Diaminoheptanedioate. N-Succinyl-LL-2,6-diaminoheptanedioate + H2O <=> Succinate + LL-2,6-Diaminoheptanedioate (R02734, EC 3.5.1.18). Catalysed by succinyl-diaminopimelate desuccinylase: pepV (CCUG74246_05835).
* D-Allose 6-phosphate <=> D-Allulose 6-phosphate (R09030, EC 5.3.1.6). Catalysed by ribose 5-phosphate isomerase B: rpiB.
* Chloroacetaldehyde <=> Chloroacetic acid. Chloroacetaldehyde + NAD+ + H2O <=> Chloroacetic acid + NADH + H+ (R05286, EC 1.2.1.3). Catalysed by aldehyde dehydrogenase (NAD+): adhE.
* trans-3-Chloroallyl aldehyde <=> trans-3-Chloroacrylic acid. trans-3-Chloroallyl aldehyde + H2O <=> trans-3-Chloroacrylic acid + 2 H+ (R05237, EC 1.2.1.3). Catalysed by aldehyde dehydrogenase (NAD+): adhE.
* cis-3-Chloroallyl aldehyde <=> cis-3-Chloroacrylic acid. cis-3-Chloroallyl aldehyde + H2O <=> cis-3-Chloroacrylic acid + 2 H+ (R05238, EC 1.2.1.3). Catalysed by aldehyde dehydrogenase (NAD+): adhE.
* 3-Hydroxy-5-oxohexanoate <=> 3-Hydroxy-5-oxohexanoyl-CoA. 3-Hydroxy-5-oxohexanoate + Acetyl-CoA <=> 3-Hydroxy-5-oxohexanoyl-CoA + Acetate (R07832, EC 2.8.3.8). Catalysed by acetate CoA/acetoacetate CoA-transferase alpha subunit: atoD (CCUG74246_00865); acetate CoA/acetoacetate CoA-transferase beta subunit: atoA (CCUG74246_00860).

Modules complete in this genome
* Phosphate acetyltransferase-acetate kinase pathway, acetyl-CoA => acetate (M00579)
* Sulfur reduction, sulfur => sulfide (M00986)
